De Novo Triacylglycerol Biosynthesis TG(18:1(9Z)/14:0/18:4(6Z,9Z,12Z,15Z)) (SMP0171279)

Organism: Rattus norvegicus
Category: Metabolite Pathway / Metabolic
Propagated by homology from SMP0022146

Description
A triglyceride (TG, triacylglycerol, TAG, or triacylglyceride) is an ester derived from glycerol and three fatty acids. Triglycerides are the main constituents of body fat in humans and other animals, as well as vegetable fat. They are also present in the blood to enable the bidirectional transference of adipose fat and blood glucose from the liver, and are a major component of human skin oils. (Wikipedia) De novo biosynthesis of triglycerides is also known as the phosphatidic acid pathway, and it is mainly associated with the liver and adipose tissue. All membrane-localized enzymes are coloured dark green in the image. First, dihydroxyacetone phosphate (or glycerone phosphate) from glycolysis is used by the cytosolic enzyme glycerol-3-phosphate dehydrogenase [NAD(+)] to synthesize sn-glycerol 3-phosphate. Second, the mitochondrial outer membrane enzyme glycerol-3-phosphate acyltransferase esterifies an acyl-group to the sn-1 position of sn-glycerol 3-phosphate to form 1-acyl-sn-glycerol 3-phosphate (lysophosphatidic acid or LPA). The next three steps are localized to the endoplasmic reticulum membrane. The enzyme 1-acyl-sn-glycerol-3-phosphate acyltransferase converts LPA into phosphatidic acid (1,2-diacyl-sn-glycerol 3-phosphate) by esterifying an acyl-group to the sn-2 position of the glycerol backbone. Next, magnesium-dependent phosphatidate phosphatase catalyzes the conversion of phosphatidic acid into diacylglycerol. Last, the enzyme diacylglycerol O-acyltransferase synthesizes triacylglycerol from diacylglycerol and a fatty acyl-CoA.

Proteins
Glycerol-3-phosphate dehydrogenase [NAD(+)], cytoplasmic (Gpd1, Q5I0F4)

Metabolites
Coenzyme A; DG(18:1(9Z)/14:0/0:0); Dihydroxyacetone phosphate; Glycerol 3-phosphate; Hydrogen Ion; LysoPA(18:1(9Z)/0:0); NAD; NADH; Oleoyl-CoA; PA(18:1(9Z)/14:0); Phosphate; Stearidonoyl-CoA; Tetradecanoyl-CoA ; TG(18:1(9Z)/14:0/18:4(6Z,9Z,12Z,15Z)); Water

Reactions among these elements
1. Dihydroxyacetone phosphate + NADH => Glycerol 3-phosphate + NAD; enzyme: Glycerol-3-phosphate dehydrogenase [NAD(+)], cytoplasmic
2. Oleoyl-CoA + Glycerol 3-phosphate => Coenzyme A + LysoPA(18:1(9Z)/0:0); enzyme: Glycerol-3-phosphate acyltransferase (Gpat2), glycerol-3-phosphate acyltransferase
3. LysoPA(18:1(9Z)/0:0) + Tetradecanoyl-CoA  => Coenzyme A + PA(18:1(9Z)/14:0); enzyme: 1-Acyl-sn-glycerol-3-phosphate acyltransferase
4. PA(18:1(9Z)/14:0) + Water => DG(18:1(9Z)/14:0/0:0) + Phosphate; enzyme: Phosphatidate phosphatase
5. DG(18:1(9Z)/14:0/0:0) + Stearidonoyl-CoA => TG(18:1(9Z)/14:0/18:4(6Z,9Z,12Z,15Z)) + Coenzyme A; enzyme: Diacylglycerol O-acyltransferase

References
PMID 15057822, PMID 22673903